One subsystem of 588.252 (emmamglass/ProbioticsAndWomensHealth), a genome-scale metabolic model of Providencia stuartii: 4 reactions and 6 genes.
The model file names no subsystems; reactions are grouped by the subsystem or pathway that their identifiers have in BiGG, VMH, KEGG or MetaCyc, so a group may be only a fragment of its pathway.
The model names genes by KEGG entries, such as pvc:G3341_05870. These are probably homologs, not this organism's own genes.

reaction | equation | compartment | EC | gene rule | PMID
Sphingomyelin cholinephosphohydrolase | Sphingomyelin + H2O <-> Ceramide + Phosphocholine + H+ | cytosol | 3.1.4.12 | pvc:G3341_05870 | -
N-Acylsphingosine amidohydrolase | H2O + Ceramide <-> Sphingoid + Fatty acid | cytosol | 3.5.1.23 | nfr:ERS450000_03561 | -
D-Glucosyl-N-acylsphingosine glucohydrolase | Glucocerebroside + H2O <-> Ceramide + ALPHA-D-GLUCOSE | cytosol | 3.2.1.45 | pjd:Pjdr2_3554 | -
Sulfatide sulfohydrolase | Sulfatide + H2O <-> Cerebroside + Sulfate + H+ | cytosol | 3.1.6.1, 3.1.6.8 | gba:J421_2225 or pcay:FRD00_07775 or vir:X953_15095 | -

Genes: pvc:G3341_05870, nfr:ERS450000_03561, gba:J421_2225, pcay:FRD00_07775, vir:X953_15095, pjd:Pjdr2_3554

Subsystem: Sphingolipid metabolism